2-oxoisovalerate decarboxylation to isobutanoyl-CoA in an organism or community that the file does not name
Subsystem of filtered-Reactions.tbl (DriesClose/Validation-PaRMMoSaHN), a genome-scale metabolic model of an organism or community that the file does not name. It holds 20 reactions and 5 genes.

- Pyruvate + NAD + CoA → CO2 + NADH + Acetyl-CoA in the cytosol. pyruvate:NAD+ 2-oxidoreductase (CoA-acetylating) (EC 1.8.1.4, 1.6.4.3), encoded by (MAHDIM_00660 and MAHDIM_00665) or MAHDIM_00650 or MAHDIM_00655 or MAHDIM_11785. KEGG R00209; MetaNetX MNXR102425.
- NAD + Glycine + Tetrahydrofolate → CO2 + NADH + NH3 + 5-10-Methylenetetrahydrofolate in the cytosol. glycine synthase (EC 1.8.1.4, 1.6.4.3), encoded by MAHDIM_00650 or MAHDIM_11785. KEGG R01221; MetaNetX MNXR100330.
- NAD + Dihydrolipoamide ⇌ H+ + NADH + Lipoamide in the cytosol. Dihydrolipoamide:NAD+ oxidoreductase (EC 1.8.1.4, 1.6.4.3), encoded by MAHDIM_00650 or MAHDIM_11785. KEGG R01698; MetaNetX MNXR100066.
- H+ + 3-Methyl-2-oxobutanoate + Lipoamide → CO2 + S-(2-Methylpropionyl)-dihydrolipoamide in the cytosol. 3-methyl-2-oxobutanoate:[dihydrolipoyllysine-residue (2-methylpropanoyl)transferase] lipoyllysine 2-oxidoreductase (decarboxylating, acceptor-2-methylpropanoylating) (EC 1.2.4.4, 1.2.4.3), encoded by MAHDIM_00660 and MAHDIM_00665.
- Isobutyryl-CoA + Dihydrolipoamide ⇌ CoA + S-(2-Methylpropionyl)-dihydrolipoamide in the cytosol. 2-methylpropanoyl-CoA:enzyme N6-(dihydrolipoyl)lysine S-(2-methylpropanoyl)transferase (EC 2.3.1.168), encoded by MAHDIM_00655.
- Lipoamide + 2-Methyl-1-hydroxypropyl-TPP ⇌ TPP + S-(2-Methylpropionyl)-dihydrolipoamide in the cytosol. rxn07431 (EC 1.2.4.4, 1.2.4.3), encoded by MAHDIM_00660 and MAHDIM_00665.
- H+ + TPP + 3-Methyl-2-oxobutanoate → CO2 + 2-Methyl-1-hydroxypropyl-TPP in the cytosol. rxn07430 (EC 1.2.4.4, 1.2.4.3), encoded by MAHDIM_00660 and MAHDIM_00665. KEGG R07599; MetaNetX MNXR101693.
- H+ + TPP + 4MOP → CO2 + 3-Methyl-1-hydroxybutyl-TPP in the cytosol. rxn07432 (EC 1.2.4.4, 1.2.4.3), encoded by MAHDIM_00660 and MAHDIM_00665. KEGG R07601; MetaNetX MNXR101698.
- Lipoamide + 3-Methyl-1-hydroxybutyl-TPP ⇌ TPP + S-(3-Methylbutanoyl)-dihydrolipoamide-E in the cytosol. rxn07433 (EC 1.2.4.4, 1.2.4.3), encoded by MAHDIM_00660 and MAHDIM_00665.
- H+ + TPP + 3MOP → CO2 + 2-Methyl-1-hydroxybutyl-TPP in the cytosol. rxn07434 (EC 1.2.4.4, 1.2.4.3), encoded by MAHDIM_00660 and MAHDIM_00665. KEGG R07603; MetaNetX MNXR101697.
- Lipoamide + 2-Methyl-1-hydroxybutyl-TPP ⇌ TPP + S-(2-Methylbutanoyl)-dihydrolipoamide-E in the cytosol. rxn07435 (EC 1.2.4.4, 1.2.4.3), encoded by MAHDIM_00660 and MAHDIM_00665.
- Dihydrolipoamide + 2-Methylbutyryl-CoA ⇌ CoA + S-(2-Methylbutanoyl)-dihydrolipoamide-E in the cytosol. (S)-2-methylbutanoyl-CoA:enzyme N6-(dihydrolipoyl)lysine S-(2-methylbutanoyl)transferase (EC 2.3.1.168), encoded by MAHDIM_00655.
- H+ + 4MOP + Lipoamide → CO2 + S-(3-Methylbutanoyl)-dihydrolipoamide-E in the cytosol. 4-methyl-2-oxopentanoate:[dihydrolipoyllysine-residue (2-methylpropanoyl)transferase] lipoyllysine 2-oxidoreductase (decarboxylating, acceptor-2-methylpropanoylating) (EC 1.2.4.4, 1.2.4.3), encoded by MAHDIM_00660 and MAHDIM_00665.
- H+ + Lipoamide + 3MOP → CO2 + S-(2-Methylbutanoyl)-dihydrolipoamide-E in the cytosol. (S)-3-Methyl-2-oxopentanoate:[dihydrolipoyllysine-residue (2-methylpropanoyl)transferase] lipoyllysine 2-oxidoreductase (decarboxylating, acceptor-2-methylpropanoylating) (EC 1.2.4.4, 1.2.4.3), encoded by MAHDIM_00660 and MAHDIM_00665.
- H+ + NAD + CoA + 2-Oxoadipate → CO2 + NADH + Glutaryl-CoA in the cytosol. 2-oxoadipate dehydrogenase complex (EC 1.8.1.4, 1.6.4.3), encoded by MAHDIM_00650 or MAHDIM_00655 or MAHDIM_11785. KEGG R01933; MetaNetX MNXR94818.
- Dihydrolipoamide + 2-Methylbutyryl-CoA ⇌ CoA + S-(2-Methylbutanoyl)-dihydrolipoamide in the cytosol. branched chain alpha-keto acid dehydrogenase E2 subunit (din3) (EC 2.3.1.168), encoded by MAHDIM_00655.
- Isovaleryl-CoA + Dihydrolipoamide ⇌ CoA + S-(3-Methylbutanoyl)-dihydrolipoamide in the cytosol. branched chain alpha-keto acid dehydrogenase E2 subunit (din3) (EC 2.3.1.168), encoded by MAHDIM_00655.
- NAD + Dihydrolipolprotein ⇌ H+ + NADH + Lipoylprotein in the cytosol. dihydrolipoylprotein:NAD+ oxidoreductase (EC 1.8.1.4, 1.6.4.3), encoded by MAHDIM_00650 or MAHDIM_11785. KEGG R03815; MetaNetX MNXR100069.
- NAD + 2-Oxoglutarate + CoA → CO2 + NADH + Succinyl-CoA in the cytosol. 2-Oxoglutarate dehydrogenase complex (EC 1.8.1.4, 1.6.4.3), encoded by MAHDIM_00650 or MAHDIM_00655 or MAHDIM_11785. KEGG R08549; MetaNetX MNXR95655.
- NAD + Dihydrolipoamide-E ⇌ H+ + NADH + Enzyme N6-(lipoyl)lysine in the cytosol. enzyme N6-(dihydrolipoyl)lysine:NAD+ oxidoreductase (EC 1.8.1.4, 1.6.4.3), encoded by MAHDIM_00650 or MAHDIM_11785.